Transport reactions in Homo sapiens (part 8 of 15)
Subsystem of ecModel (SysBioChalmers/EnzymeConstrained_humanModels), a genome-scale metabolic model of Homo sapiens. It holds 3405 reactions and 360 genes.

reaction | equation | compartment | EC | gene rule | PMID
HMR_5892 | lysine [cytosol] + Na+ [extracellular] + threonine [extracellular] → lysine [extracellular] + Na+ [cytosol] + threonine [cytosol] | several | - | SLC7A6 | -
(reversible) | glycine [extracellular] + threonine [cytosol] → glycine [cytosol] + threonine [extracellular] | several | - | SLC7A5 or SLC3A2 | -
HMR_5893 | arginine [cytosol] + Na+ [extracellular] + threonine [extracellular] → arginine [extracellular] + Na+ [cytosol] + threonine [cytosol] | several | - | SLC7A6 | -
(reversible) | alanine [extracellular] + threonine [cytosol] → alanine [cytosol] + threonine [extracellular] | several | - | SLC7A5 | -
HMR_5894 | Na+ [extracellular] + ornithine [cytosol] + threonine [extracellular] → Na+ [cytosol] + ornithine [extracellular] + threonine [cytosol] | several | - | SLC7A6 | -
(reversible) | glutamine [extracellular] + threonine [cytosol] → glutamine [cytosol] + threonine [extracellular] | several | - | SLC7A5 or SLC3A2 | -
HMR_5895 | histidine [cytosol] + Na+ [extracellular] + threonine [extracellular] → histidine [extracellular] + Na+ [cytosol] + threonine [cytosol] | several | - | SLC7A6 | -
(reversible) | serine [extracellular] + threonine [cytosol] → serine [cytosol] + threonine [extracellular] | several | - | SLC7A5 | -
HMR_5896 | citrulline [cytosol] + Na+ [extracellular] + threonine [extracellular] → citrulline [extracellular] + Na+ [cytosol] + threonine [cytosol] | several | - | SLC7A6 | -
(reversible) | methionine [extracellular] + threonine [cytosol] → methionine [cytosol] + threonine [extracellular] | several | - | SLC7A5 | -
(reversible) | threonine [extracellular] + tryptophan [cytosol] → threonine [cytosol] + tryptophan [extracellular] | several | - | SLC7A5 or ABCA1 | -
(reversible) | phenylalanine [extracellular] + threonine [cytosol] → phenylalanine [cytosol] + threonine [extracellular] | several | - | SLC7A5 or ABCA1 | -
(reversible) | threonine [extracellular] + tyrosine [cytosol] → threonine [cytosol] + tyrosine [extracellular] | several | - | SLC7A5 | -
(reversible) | cysteine [extracellular] + threonine [cytosol] → cysteine [cytosol] + threonine [extracellular] | several | - | SLC7A5 | -
(reversible) | threonine [extracellular] + valine [cytosol] → threonine [cytosol] + valine [extracellular] | several | - | SLC7A5 | -
(reversible) | leucine [extracellular] + threonine [cytosol] → leucine [cytosol] + threonine [extracellular] | several | - | SLC7A5 | -
(reversible) | asparagine [extracellular] + threonine [cytosol] → asparagine [cytosol] + threonine [extracellular] | several | - | SLC7A5 | -
(reversible) | homoserine [extracellular] + threonine [cytosol] → homoserine [cytosol] + threonine [extracellular] | several | - | SLC7A5 | -
(reversible) | isoleucine [extracellular] + threonine [cytosol] → isoleucine [cytosol] + threonine [extracellular] | several | - | SLC7A5 | -
HMR_5314 | Na+ [extracellular] + valine [extracellular] → Na+ [cytosol] + valine [cytosol] | several | - | SLC6A15 or SLC6A14 | -
HMR_5089 | valine [cytosol] → valine [extracellular] | several | - | (SLC7A8 and SLC3A2) or SLC7A2 or SLC7A5 or SLC36A1 or SLC7A1 or SLC43A1 or SLC7A7 or SLC43A2 | -
HMR_5529 | tryptophan [cytosol] + valine [extracellular] → tryptophan [extracellular] + valine [cytosol] | several | - | SLC7A5 or ABCA1 | -
HMR_5668 | Na+ [extracellular] + tryptophan [extracellular] + tyrosine [cytosol] → Na+ [cytosol] + tryptophan [cytosol] + tyrosine [extracellular] | several | - | SLC7A6 or SLC7A5 | -
HMR_5697 | Na+ [extracellular] + tryptophan [cytosol] + tyrosine [extracellular] → Na+ [cytosol] + tryptophan [extracellular] + tyrosine [cytosol] | several | - | SLC7A6 | -
HMR_5673 | Na+ [extracellular] + tryptophan [extracellular] + valine [cytosol] → Na+ [cytosol] + tryptophan [cytosol] + valine [extracellular] | several | - | SLC7A6 or SLC7A5 | -
HMR_5772 | Na+ [extracellular] + tryptophan [cytosol] + valine [extracellular] → Na+ [cytosol] + tryptophan [extracellular] + valine [cytosol] | several | - | SLC7A6 | -
HMR_5853 | arginine [cytosol] + Na+ [extracellular] + tryptophan [extracellular] → arginine [extracellular] + Na+ [cytosol] + tryptophan [cytosol] | several | - | SLC7A6 | -
Transport of 3-Hydroxy-L-Kynurenine | tryptophan [cytosol] + 3-hydroxy-L-kynurenine [extracellular] → 3-hydroxy-L-kynurenine [cytosol] + tryptophan [extracellular] | several | - | SLC7A5 | -
Transport of 3-Hydroxy-L-Kynurenine (reversible) | 3-hydroxy-L-kynurenine [cytosol] + tryptophan [extracellular] → tryptophan [cytosol] + 3-hydroxy-L-kynurenine [extracellular] | several | - | SLC7A5 | -
(reversible) | glycine [extracellular] + tryptophan [cytosol] → glycine [cytosol] + tryptophan [extracellular] | several | - | SLC7A5 | -
HMR_5854 | Na+ [extracellular] + ornithine [cytosol] + tryptophan [extracellular] → Na+ [cytosol] + ornithine [extracellular] + tryptophan [cytosol] | several | - | SLC7A6 | -
(reversible) | serine [extracellular] + tryptophan [cytosol] → serine [cytosol] + tryptophan [extracellular] | several | - | SLC7A5 | -
HMR_5856 | citrulline [cytosol] + Na+ [extracellular] + tryptophan [extracellular] → citrulline [extracellular] + Na+ [cytosol] + tryptophan [cytosol] | several | - | SLC7A6 | -
(reversible) | methionine [extracellular] + tryptophan [cytosol] → methionine [cytosol] + tryptophan [extracellular] | several | - | SLC7A5 | -
(reversible) | tryptophan [extracellular] → tryptophan [cytosol] | several | - | (SLC7A8 and SLC3A2) or SLC7A2 or SLC7A5 or SLC36A1 or SLC7A1 or SLC43A1 or SLC7A7 or SLC43A2 | -
(reversible) | tryptophan [extracellular] + tyrosine [cytosol] → tryptophan [cytosol] + tyrosine [extracellular] | several | - | SLC7A5 | -
HMR_5703 | Na+ [extracellular] + tyrosine [extracellular] + valine [cytosol] → Na+ [cytosol] + tyrosine [cytosol] + valine [extracellular] | several | - | SLC7A6 | -
HMR_5074 | tyrosine [cytosol] → tyrosine [extracellular] | several | - | (SLC7A8 and SLC3A2) or SLC7A2 or SLC7A5 or SLC36A1 or SLC7A1 or SLC43A1 or SLC7A7 or SLC43A2 | -
HMR_5862 | lysine [cytosol] + Na+ [extracellular] + tyrosine [extracellular] → lysine [extracellular] + Na+ [cytosol] + tyrosine [cytosol] | several | - | SLC7A6 | -
HMR_5546 | tyrosine [cytosol] + valine [extracellular] → tyrosine [extracellular] + valine [cytosol] | several | - | SLC7A5 | -
HMR_5863 | arginine [cytosol] + Na+ [extracellular] + tyrosine [extracellular] → arginine [extracellular] + Na+ [cytosol] + tyrosine [cytosol] | several | - | SLC7A6 | -
HMR_5774 | Na+ [extracellular] + tyrosine [cytosol] + valine [extracellular] → Na+ [cytosol] + tyrosine [extracellular] + valine [cytosol] | several | - | SLC7A6 | -
HMR_5864 | Na+ [extracellular] + ornithine [cytosol] + tyrosine [extracellular] → Na+ [cytosol] + ornithine [extracellular] + tyrosine [cytosol] | several | - | SLC7A6 | -
HMR_5099 | tyrosine [cytosol] + H+ [inner mitochondria] → H+ [mitochondria] + tyrosine [mitochondria] | several | - | - | -
(reversible) | glycine [extracellular] + tyrosine [cytosol] → glycine [cytosol] + tyrosine [extracellular] | several | - | SLC7A5 | -
HMR_5865 | histidine [cytosol] + Na+ [extracellular] + tyrosine [extracellular] → histidine [extracellular] + Na+ [cytosol] + tyrosine [cytosol] | several | - | SLC7A6 | -
(reversible) | alanine [extracellular] + tyrosine [cytosol] → alanine [cytosol] + tyrosine [extracellular] | several | - | SLC7A5 | -
HMR_5866 | citrulline [cytosol] + Na+ [extracellular] + tyrosine [extracellular] → citrulline [extracellular] + Na+ [cytosol] + tyrosine [cytosol] | several | - | SLC7A6 | -
(reversible) | glutamine [extracellular] + tyrosine [cytosol] → glutamine [cytosol] + tyrosine [extracellular] | several | - | SLC7A5 | -
(reversible) | tyrosine [extracellular] → tyrosine [cytosol] | several | - | (SLC7A8 and SLC3A2) or SLC7A2 or SLC7A5 or SLC36A1 or SLC7A1 or SLC43A1 or SLC7A7 or SLC43A2 | -
(reversible) | serine [extracellular] + tyrosine [cytosol] → serine [cytosol] + tyrosine [extracellular] | several | - | SLC7A5 | -
(reversible) | tyrosine [extracellular] + valine [cytosol] → tyrosine [cytosol] + valine [extracellular] | several | - | SLC7A5 | -
(reversible) | methionine [extracellular] + tyrosine [cytosol] → methionine [cytosol] + tyrosine [extracellular] | several | - | SLC7A5 | -
(reversible) | cysteine [extracellular] + tyrosine [cytosol] → cysteine [cytosol] + tyrosine [extracellular] | several | - | SLC7A5 | -
(reversible) | leucine [extracellular] + tyrosine [cytosol] → leucine [cytosol] + tyrosine [extracellular] | several | - | SLC7A5 | -
HMR_5887 | lysine [cytosol] + Na+ [extracellular] + valine [extracellular] → lysine [extracellular] + Na+ [cytosol] + valine [cytosol] | several | - | SLC7A6 | -
(reversible) | glycine [extracellular] + valine [cytosol] → glycine [cytosol] + valine [extracellular] | several | - | SLC7A5 | -
HMR_5888 | arginine [cytosol] + Na+ [extracellular] + valine [extracellular] → arginine [extracellular] + Na+ [cytosol] + valine [cytosol] | several | - | SLC7A6 | -
(reversible) | alanine [extracellular] + valine [cytosol] → alanine [cytosol] + valine [extracellular] | several | - | SLC7A5 | -
HMR_5889 | Na+ [extracellular] + ornithine [cytosol] + valine [extracellular] → Na+ [cytosol] + ornithine [extracellular] + valine [cytosol] | several | - | SLC7A6 | -
(reversible) | glutamine [extracellular] + valine [cytosol] → glutamine [cytosol] + valine [extracellular] | several | - | SLC7A5 | -
HMR_5890 | histidine [cytosol] + Na+ [extracellular] + valine [extracellular] → histidine [extracellular] + Na+ [cytosol] + valine [cytosol] | several | - | SLC7A6 | -
(reversible) | serine [extracellular] + valine [cytosol] → serine [cytosol] + valine [extracellular] | several | - | SLC7A5 | -
HMR_5891 | citrulline [cytosol] + Na+ [extracellular] + valine [extracellular] → citrulline [extracellular] + Na+ [cytosol] + valine [cytosol] | several | - | SLC7A6 | -
(reversible) | methionine [extracellular] + valine [cytosol] → methionine [cytosol] + valine [extracellular] | several | - | SLC7A5 | -
(reversible) | valine [extracellular] → valine [cytosol] | several | - | (SLC7A8 and SLC3A2) or SLC7A2 or SLC7A5 or SLC36A1 or SLC7A1 or SLC43A1 or SLC7A7 or SLC43A2 | -
(reversible) | tryptophan [extracellular] + valine [cytosol] → tryptophan [cytosol] + valine [extracellular] | several | - | SLC7A5 or ABCA1 | -
(reversible) | phenylalanine [extracellular] + valine [cytosol] → phenylalanine [cytosol] + valine [extracellular] | several | - | SLC7A5 or ABCA1 | -
(reversible) | cysteine [extracellular] + valine [cytosol] → cysteine [cytosol] + valine [extracellular] | several | - | SLC7A5 | -
(reversible) | leucine [extracellular] + valine [cytosol] → leucine [cytosol] + valine [extracellular] | several | - | SLC7A5 | -
(reversible) | asparagine [extracellular] + valine [cytosol] → asparagine [cytosol] + valine [extracellular] | several | - | SLC7A5 | -
(reversible) | homoserine [extracellular] + valine [cytosol] → homoserine [cytosol] + valine [extracellular] | several | - | SLC7A5 | -
(reversible) | isoleucine [extracellular] + valine [cytosol] → isoleucine [cytosol] + valine [extracellular] | several | - | SLC7A5 | -
HMR_6375 | Na+ [extracellular] + serine [extracellular] → Na+ [cytosol] + serine [cytosol] | several | - | SLC6A15 or SLC38A2 or SLC6A14 | -
HMR_6381 | H+ [cytosol] + Na+ [extracellular] + serine [extracellular] → H+ [extracellular] + Na+ [cytosol] + serine [cytosol] | several | - | SLC38A2 or SLC6A14 | -
HMR_6301 | lysine [mitochondria] + ornithine [cytosol] + H+ [inner mitochondria] → H+ [mitochondria] + lysine [cytosol] + ornithine [mitochondria] | several | - | SLC25A15 | -
HMR_6302 | lysine [cytosol] + ornithine [mitochondria] + H+ [inner mitochondria] → H+ [mitochondria] + lysine [mitochondria] + ornithine [cytosol] | several | - | SLC25A15 | -
HMR_6321 | H+ [cytosol] + lysine [mitochondria] → H+ [mitochondria] + lysine [cytosol] | several | - | SLC25A15 | -
HMR_6307 | arginine [mitochondria] + ornithine [cytosol] + H+ [inner mitochondria] → arginine [cytosol] + H+ [mitochondria] + ornithine [mitochondria] | several | - | SLC25A15 | -
HMR_6308 | arginine [cytosol] + ornithine [mitochondria] + H+ [inner mitochondria] → arginine [mitochondria] + H+ [mitochondria] + ornithine [cytosol] | several | - | SLC25A15 | -
HMR_6324 | arginine [mitochondria] + H+ [cytosol] → arginine [cytosol] + H+ [mitochondria] | several | - | SLC25A15 | -
HMR_6323 | arginine [cytosol] + H+ [inner mitochondria] → arginine [mitochondria] + H+ [mitochondria] | several | - | SLC25A15 | -
Arginine Mitochondrial Transport via Ornithine Carrier (reversible) | arginine [mitochondria] + H+ [cytosol] → arginine [cytosol] + H+ [mitochondria] | several | 4.3.2.1 | SLC25A15 | -
Arginine Mitochondrial Transport via Ornithine Carrier | arginine [cytosol] + H+ [mitochondria] → arginine [mitochondria] + H+ [cytosol] | several | 4.3.2.1 | SLC25A15 | -
HMR_6314 | histidine [mitochondria] + ornithine [cytosol] + H+ [inner mitochondria] → H+ [mitochondria] + histidine [cytosol] + ornithine [mitochondria] | several | - | SLC25A15 | -
HMR_6313 | H+ [cytosol] + histidine [cytosol] + ornithine [mitochondria] → H+ [mitochondria] + histidine [mitochondria] + ornithine [cytosol] | several | - | SLC25A15 | -
HMR_6317 | citrulline [mitochondria] + ornithine [cytosol] + H+ [inner mitochondria] → citrulline [cytosol] + H+ [mitochondria] + ornithine [mitochondria] | several | - | SLC25A15 | -
HMR_6318 | citrulline [cytosol] + H+ [cytosol] + ornithine [mitochondria] → citrulline [mitochondria] + H+ [mitochondria] + ornithine [cytosol] | several | - | SLC25A15 | -
HMR_6327 | citrulline [mitochondria] + H+ [inner mitochondria] → citrulline [cytosol] + H+ [mitochondria] | several | - | SLC25A15 | -
Citrulline Mitochondrial Transport via Proton Antiport (reversible) | citrulline [cytosol] → citrulline [mitochondria] | several | 3.2.1.14 | SLC25A15 | -
Citrulline Mitochondrial Transport via Proton Antiport | citrulline [mitochondria] → citrulline [cytosol] | several | 3.2.1.14 | SLC25A15 | -
HMR_5105 | H+ [cytosol] + ornithine [mitochondria] → H+ [mitochondria] + ornithine [cytosol] | several | - | SLC25A15 | -
Hydrolysis of Glycylleucine (No2) | 4.4803e-06 prot_Q96KP4 [extracellular] + pmet_GLYLEUHYDROc [cytosol] → glycine [cytosol] + leucine [cytosol] | several | - | CNDP2 | -
Hydrolysis of Glycylleucine (reversible) (No2) | 4.4803e-06 prot_Q96KP4 [extracellular] + pmet_GLYLEUHYDROc_REV [cytosol] → H2O [cytosol] + Glycylleucine [cytosol] | several | - | CNDP2 | -
HMR_4982 | sarcosine [cytosol] → sarcosine [extracellular] | several | - | - | -
(reversible) | sarcosine [extracellular] → sarcosine [cytosol] | several | - | - | -
HMR_8731 | sarcosine [cytosol] → sarcosine [mitochondria] | several | - | - | -
(reversible) | sarcosine [mitochondria] → sarcosine [cytosol] | several | - | - | -
HMR_3850 | sarcosine [cytosol] → sarcosine [peroxisome] | several | - | - | -
(reversible) | sarcosine [peroxisome] → sarcosine [cytosol] | several | - | - | -
Transport of Glycine   via Proton Symport, Reversible, Lysosomal | glycine [lysosome] + H+ [lysosome] → glycine [cytosol] + H+ [cytosol] | several | 2.7.1.31 | SLC36A1 | -
HMR_5049 | asparagine [lysosome] → asparagine [cytosol] | several | - | SLC36A1 | -
HMR_5050 | aspartate [lysosome] → aspartate [cytosol] | several | - | SLC36A1 | -
HMR_5051 | cysteine [lysosome] → cysteine [cytosol] | several | - | SLC36A1 | -
HMR_5052 | glutamine [lysosome] → glutamine [cytosol] | several | - | SLC36A1 | -
HMR_5054 | histidine [lysosome] → histidine [cytosol] | several | - | SLC36A1 | -
HMR_5055 | leucine [lysosome] → leucine [cytosol] | several | - | SLC36A1 | -
HMR_5056 | lysine [lysosome] → lysine [cytosol] | several | - | SLC36A1 | -
HMR_5057 | methionine [lysosome] → methionine [cytosol] | several | - | SLC36A1 | -
HMR_5058 | phenylalanine [lysosome] → phenylalanine [cytosol] | several | - | SLC36A1 | -
HMR_5060 | serine [lysosome] → serine [cytosol] | several | - | SLC36A1 | -
HMR_5061 | tryptophan [lysosome] → tryptophan [cytosol] | several | - | SLC36A1 | -
HMR_5062 | tyrosine [lysosome] → tyrosine [cytosol] | several | - | OCA2 or SLC36A1 | -
HMR_5063 | valine [lysosome] → valine [cytosol] | several | - | SLC36A1 | -
HMR_5065 | isoleucine [lysosome] → isoleucine [cytosol] | several | - | SLC36A1 | -
HMR_5066 | threonine [lysosome] → threonine [cytosol] | several | - | SLC36A1 | -
HMR_5067 | glutamate [lysosome] → glutamate [cytosol] | several | - | SLC36A1 | -
HMR_5199 | antichymotrypsin [extracellular] → antichymotrypsin [lysosome] | several | - | - | -
HMR_5201 | antitrypsin [extracellular] → antitrypsin [lysosome] | several | - | - | -
HMR_5214 | haptoglobin [extracellular] → haptoglobin [lysosome] | several | - | - | -
HMR_7224 | heparan sulfate proteoglycan [extracellular] → heparan sulfate proteoglycan [lysosome] | several | - | - | -
HMR_7374 | keratan sulfate I [extracellular] → keratan sulfate I [lysosome] | several | - | - | -
HMR_7454 | keratan sulfate II (core 2-linked) [extracellular] → keratan sulfate II (core 2-linked) [lysosome] | several | - | - | -
HMR_7483 | keratan sulfate II (core 4-linked) [extracellular] → keratan sulfate II (core 4-linked) [lysosome] | several | - | - | -
HMR_7512 | chondroitin sulfate B - dermatan sulfate (IdoA2S-GalNAc4S) proteoglycan [extracellular] → chondroitin sulfate B - dermatan sulfate (IdoA2S-GalNAc4S) proteoglycan [lysosome] | several | - | - | -
HMR_7524 | chondroitin sulfate C (GalNAc6S-GlcA) proteoglycan [extracellular] → chondroitin sulfate C (GalNAc6S-GlcA) proteoglycan [lysosome] | several | - | - | -
HMR_7540 | chondroitin sulfate D (GlcNAc6S-GlcA2S) proteoglycan [extracellular] → chondroitin sulfate D (GlcNAc6S-GlcA2S) proteoglycan [lysosome] | several | - | - | -
HMR_7556 | chondroitin sulfate E (GalNAc4,6diS-GlcA) proteoglycan [extracellular] → chondroitin sulfate E (GalNAc4,6diS-GlcA) proteoglycan [lysosome] | several | - | - | -
HMR_7581 | PA6 [extracellular] → PA6 [lysosome] | several | - | - | -
HMR_7584 | n2m2nmasn [extracellular] → n2m2nmasn [lysosome] | several | - | - | -
HMR 7711 | AMP [cytosol] → AMP [lysosome] | several | - | - | -
HMR 7720 | CMP [cytosol] → CMP [lysosome] | several | - | - | -
HMR_7730 | CoA [cytosol] → CoA [lysosome] | several | - | - | -
HMR_7762 | H2O2 [cytosol] → H2O2 [lysosome] | several | - | - | -
HMR_7799 | ATP [cytosol] + 4 H+ [cytosol] + H2O [cytosol] → ADP [cytosol] + 4 H+ [lysosome] + Pi [cytosol] | several | - | ATP6V0A1 or ATP6V1H or ATP6AP1 or ATP6V0A4 or TCIRG1 or ATP6V0B or ATP6V0D2 or ATP6V0D1 or ATP6V0A2 or ATP6V0C | -
HMR_7924 | 10-formyl-THF-glu(7) [cytosol] → 10-formyl-THF-glu(7) [lysosome] | several | - | - | -
HMR_8125 | heptaglutamyl-folate(DHF) [cytosol] → heptaglutamyl-folate(DHF) [lysosome] | several | - | - | -
HMR_8127 | heptaglutamyl-folate(THF) [cytosol] → heptaglutamyl-folate(THF) [lysosome] | several | - | - | -
HMR_8858 | UDP [cytosol] → UDP [lysosome] | several | - | - | -
HMR_0612 | CDP-diacylglycerol-LD-PI pool [lysosome] → CDP-diacylglycerol-LD-PI pool [endoplasmic reticulum] | several | - | - | -
HMR_5251 | PC-LD pool [lysosome] → PC-LD pool [endoplasmic reticulum] | several | - | - | -
(reversible) | PC-LD pool [endoplasmic reticulum] → PC-LD pool [cytosol] | several | - | PCTP | -
HMR_0734 | PC-LD pool [cytosol] → PC-LD pool [Golgi apparatus] | several | - | - | -
(reversible) | PC-LD pool [Golgi apparatus] → PC-LD pool [cytosol] | several | - | - | -
HMR_0461 | PC-LD pool [cytosol] → PC-LD pool [endoplasmic reticulum] | several | - | PCTP | -
(arm) | ATP + H2O + PC-LD pool → pmet_HMR_0476 | cytosol | - | ABCB4 or ABCA1 | -
(No1) | 9.4162e-05 prot_P21439 [extracellular] + pmet_HMR_0476 [cytosol] → ADP [cytosol] + PC-LD pool [extracellular] + Pi [cytosol] | several | - | ABCB4 | -
(No2) | 9.4162e-05 prot_O95477 [extracellular] + pmet_HMR_0476 [cytosol] → ADP [cytosol] + PC-LD pool [extracellular] + Pi [cytosol] | several | - | ABCA1 | -
Phosphatidylcholine Transporter (arm) | ATP + H2O + PC-LD pool → pmet_PCt | cytosol | - | ABCB4 or ABCA1 | -
Phosphatidylcholine Transporter (No1) | 9.4162e-05 prot_P21439 [extracellular] + pmet_PCt [cytosol] → ADP [cytosol] + H+ [cytosol] + PC-LD pool [extracellular] + Pi [cytosol] | several | - | ABCB4 | -
Phosphatidylcholine Transporter (No2) | 9.4162e-05 prot_O95477 [extracellular] + pmet_PCt [cytosol] → ADP [cytosol] + H+ [cytosol] + PC-LD pool [extracellular] + Pi [cytosol] | several | - | ABCA1 | -
HMR_5252 | PE-LD pool [lysosome] → PE-LD pool [endoplasmic reticulum] | several | - | - | -
HMR_4892 | H2O [cytosol] → H2O [Golgi apparatus] | several | - | - | -
HMR_7201 | Xyl-L-Ser [endoplasmic reticulum] → Xyl-L-Ser [Golgi apparatus] | several | - | - | -
HMR_7743 | GDP [cytosol] + H+ [cytosol] → GDP [Golgi apparatus] + H+ [Golgi apparatus] | several | - | KPNA6 or XPO7 or XPO6 | -
HMR_8793 | PAP [Golgi apparatus] → PAP [cytosol] | several | - | - | -
HMR_8834 | Pi [Golgi apparatus] → Pi [cytosol] | several | - | - | -
HMR_7307 | (alpha-D-mannosyl)8-beta-D-mannosyl-diacetylchitobiosyl-L-asparagine (protein) [endoplasmic reticulum] → (alpha-D-mannosyl)8-beta-D-mannosyl-diacetylchitobiosyl-L-asparagine (protein) [Golgi apparatus] | several | - | - | -
HMR_4894 | O2 [cytosol] → O2 [endoplasmic reticulum] | several | - | - | -
HMR_7272 | dolichyl-phosphate-D-mannose [cytosol] → dolichyl-phosphate-D-mannose [endoplasmic reticulum] | several | - | - | -
HMR_7273 | G00006 [cytosol] → G00006 [endoplasmic reticulum] | several | - | - | -
HMR_7789 | FADH2 [cytosol] → FADH2 [endoplasmic reticulum] | several | - | - | -
5-Hydroxy-L-Tryptophan Secretion via Secretory Vesicle (ATP Driven) | 5-hydroxy-L-tryptophan [cytosol] + ATP [cytosol] + H2O [cytosol] → 5-hydroxy-L-tryptophan [extracellular] + ADP [cytosol] + H+ [cytosol] + Pi [cytosol] | several | 1.13.11.52 | SLC18A2 | -
Biotin Transport via Sodium Symport | ATP [cytosol] + biotin [extracellular] + H2O [cytosol] + Na+ [extracellular] → ADP [cytosol] + biotin [cytosol] + H+ [cytosol] + Na+ [cytosol] + Pi [cytosol] | several | - | SLC5A6 | -
Biotin Uptake (Antiport) | biotin [extracellular] + H+ [cytosol] → biotin [cytosol] + H+ [extracellular] | several | - | SLC19A3 | -
Secretion of Dopamine via Secretory Vesicle (ATP Driven) | ATP [cytosol] + dopamine [cytosol] + H2O [cytosol] → ADP [cytosol] + dopamine [extracellular] + H+ [cytosol] + Pi [cytosol] | several | 2.1.1.6 | SLC18A2 | -
Histamine Secretion via Secretory Vesicle (ATP Driven) | ATP [cytosol] + H2O [cytosol] + histamine [cytosol] → ADP [cytosol] + H+ [cytosol] + histamine [extracellular] + Pi [cytosol] | several | 2.7.1.1 | SLC18A2 | -
Transport of Lipoate  via Sodium Symport | ATP [cytosol] + H2O [cytosol] + lipoic acid [extracellular] + Na+ [extracellular] → ADP [cytosol] + H+ [cytosol] + lipoic acid [cytosol] + Na+ [cytosol] + Pi [cytosol] | several | - | SLC5A6 | -
Sodium/Ammonium Proton Antiporter | Na+ [cytosol] + NH4+ [extracellular] → Na+ [extracellular] + NH4+ [cytosol] | several | - | SLC9A1 | -
Phosphate Transport, Endoplasmic Reticulum | Pi [endoplasmic reticulum] → Pi [cytosol] | several | - | SLC37A4 | -
Pantothenate Sodium Symporter Ii | ATP [cytosol] + H2O [cytosol] + Na+ [extracellular] + pantothenate [extracellular] → ADP [cytosol] + H+ [cytosol] + Na+ [cytosol] + pantothenate [cytosol] + Pi [cytosol] | several | - | SLC5A6 | -
Thiamine Diphosphate Transport in via Anion Antiport, Mitochondria | 2 H2O [mitochondria] + thiamin-PP [cytosol] → 2 H2O [cytosol] + thiamin-PP [mitochondria] | several | - | - | -
Thiamine Triphosphate Transport in via Anion Antiport | 3 H2O [extracellular] + thiamin-PPP [cytosol] → 3 H2O [cytosol] + thiamin-PPP [extracellular] | several | - | SLC19A1 | -
ATP-Binding Cassette (ABC) Tcdb:3.A.1.203.3 | ATP [cytosol] + H2O [cytosol] + propanoyl-CoA [cytosol] → ADP [cytosol] + H+ [cytosol] + Pi [cytosol] + propanoyl-CoA [peroxisome] | several | - | ABCD1 | -
Phosphate Transport In/Out via Na+ Symporter | 1.5 Na+ [extracellular] + Pi [extracellular] → 1.5 Na+ [cytosol] + Pi [cytosol] | several | - | SLC20A1 or SLC20A2 | -
Transport of Pristanoylcoa from Cytosol to Peroxisomes. | ATP [cytosol] + H2O [cytosol] + Pristanoyl Coenzyme A [cytosol] → ADP [cytosol] + H+ [cytosol] + Pi [cytosol] + Pristanoyl Coenzyme A [peroxisome] | several | - | ABCD3 | -
Transport of Stearoyl Coenzyme A from Cytosol to Peroxisomes | ATP [cytosol] + H2O [cytosol] + stearoyl-CoA [cytosol] → ADP [cytosol] + H+ [cytosol] + Pi [cytosol] + stearoyl-CoA [peroxisome] | several | - | ABCD1 | -
Transport of Stearidonylcoa into Peroxisomes. | (6Z,9Z,12Z,15Z)-octadecatetraenoyl-CoA [cytosol] + ATP [cytosol] + H2O [cytosol] → ADP [cytosol] + H+ [cytosol] + Pi [cytosol] + (6Z,9Z,12Z,15Z)-octadecatetraenoyl-CoA [peroxisome] | several | - | ABCD1 | -
Transport of L-Ascorbate by Svct1 Or Svct2 Transporter | ascorbate [extracellular] + ATP [cytosol] + H2O [cytosol] + 2 Na+ [extracellular] → ADP [cytosol] + ascorbate [cytosol] + H+ [cytosol] + 2 Na+ [cytosol] + Pi [cytosol] | several | - | SLC23A2 | -
Transport of Beta Alanine by Pat1 in Renal And Intestinal Cells | beta-alanine [extracellular] + H+ [extracellular] → beta-alanine [cytosol] + H+ [cytosol] | several | - | SLC36A1 | -
Transport of L-Histidine by Hpt3 Or Hpt4 Peptide Transporters | H+ [lysosome] + histidine [lysosome] → H+ [cytosol] + histidine [cytosol] | several | - | SLC15A3 or SLC15A4 | -
Transport of Taurine by Pat1 | H+ [extracellular] + taurine [extracellular] → H+ [cytosol] + taurine [cytosol] | several | - | SLC36A1 | -
Biotin Transport via Sodium Symport | ATP [cytosol] + biotin [extracellular] + H2O [cytosol] + 2 Na+ [extracellular] → ADP [cytosol] + biotin [cytosol] + H+ [cytosol] + 2 Na+ [cytosol] + Pi [cytosol] | several | - | SLC5A6 | -
Pantothenate Sodium Symporter Ii | ATP [cytosol] + H2O [cytosol] + 2 Na+ [extracellular] + pantothenate [extracellular] → ADP [cytosol] + H+ [cytosol] + 2 Na+ [cytosol] + pantothenate [cytosol] + Pi [cytosol] | several | - | SLC5A6 | -
Transport of Ubiquinone into Mitochondria | ubiquinone [cytosol] → ubiquinone [mitochondria] | several | - | - | -
Phosphatidylglycerol Transport by ABCa3 | ATP [cytosol] + H2O [cytosol] + PG-CL pool [cytosol] → ADP [cytosol] + H+ [cytosol] + Pi [cytosol] + PG-CL pool [extracellular] | several | - | ABCA3 | -
Transport of O-Propanoylcarnitine | Na+ [cytosol] + O-propanoylcarnitine [cytosol] → Na+ [extracellular] + O-propanoylcarnitine [extracellular] | several | - | SLC22A5 | -
Transport of 6Z,9Z-Octadecadienoylcarnitine | (6Z,9Z)-octadecadienoylcarnitine [cytosol] + Na+ [cytosol] → Na+ [extracellular] + (6Z,9Z)-octadecadienoylcarnitine [extracellular] | several | - | SLC22A5 | -
Transport of L-Oleoylcarnitine | Na+ [cytosol] + octadecenoylcarnitine(5) [cytosol] → Na+ [extracellular] + octadecenoylcarnitine(5) [extracellular] | several | - | SLC22A5 | -
Transport of O-Octadecanoyl-R-Carnitine | Na+ [cytosol] + stearoylcarnitine [cytosol] → Na+ [extracellular] + stearoylcarnitine [extracellular] | several | - | SLC22A5 | -
Transport of L-Palmitoylcarnitine | L-palmitoylcarnitine [cytosol] + Na+ [cytosol] → Na+ [extracellular] + L-palmitoylcarnitine [extracellular] | several | - | SLC22A5 | -
Transport of Palmitoleoyl-Carnitine | Na+ [cytosol] + palmitoleoyl-carnitine [cytosol] → Na+ [extracellular] + palmitoleoyl-carnitine [extracellular] | several | - | SLC22A5 | -
Transport of S-Adenosyl-L-Methionine, Paracellular Transport | SAM [cytosol] → SAM [extracellular] | several | 3.1.1.4 | - | -
Extracellular Transport of Sphingomyeline, Active Transport | ATP [cytosol] + H2O [cytosol] + SM pool [cytosol] → ADP [cytosol] + H+ [cytosol] + Pi [cytosol] + SM pool [extracellular] | several | 3.6.3.44 | ABCC1 | -
Transport by Atb Binding Cassette Transporter ABCc2 into Extracellular Space | ATP [cytosol] + coproporphyrin I [cytosol] + H2O [cytosol] → ADP [cytosol] + coproporphyrin I [extracellular] + H+ [cytosol] + Pi [cytosol] | several | 3.6.3.44 | ABCC2 | -
Transport in via Sodium Symport into Extracellular Space | Na+ [extracellular] + selenomethionine [extracellular] → Na+ [cytosol] + selenomethionine [cytosol] | several | - | SLC38A2 or SLC22A5 or SLC6A14 | -
Transport (ATP-Dependent) into Extracellular Space | 5(S)-HEPE [cytosol] + ATP [cytosol] + H2O [cytosol] → ADP [cytosol] + H+ [cytosol] + Pi [cytosol] + 5(S)-HEPE [extracellular] | several | - | ABCC1 or ABCC4 | -
Transport (ATP-Dependent) into Extracellular Space | 5,15-DiHETE [cytosol] + ATP [cytosol] + H2O [cytosol] → ADP [cytosol] + H+ [cytosol] + Pi [cytosol] + 5,15-DiHETE [extracellular] | several | 3.6.3.44 | ABCC1 or ABCC4 | -
Transport (ATP-Dependent) into Extracellular Space | 15-deoxy-prostaglandin J2 [cytosol] + ATP [cytosol] + H2O [cytosol] → ADP [cytosol] + H+ [cytosol] + Pi [cytosol] + 15-deoxy-prostaglandin J2 [extracellular] | several | - | ABCC1 or ABCC4 | -
Transport (ATP-Dependent) into Extracellular Space | 11-dehydro-thromboxane B2 [cytosol] + ATP [cytosol] + H2O [cytosol] → ADP [cytosol] + H+ [cytosol] + Pi [cytosol] + 11-dehydro-thromboxane B2 [extracellular] | several | 3.6.3.44 | ABCC1 or ABCC4 | -
Uptake via Octn2 Transporter into Extracellular Space | Na+ [extracellular] + hexadecenoylcarnitine(9) [extracellular] → hexadecenoylcarnitine(9) [cytosol] + Na+ [cytosol] | several | - | SLC1A5 or SLC22A5 | -
Transport As Vitamin D | calcitriol [extracellular] → calcitriol [cytosol] | several | - | SCARB1 | -
Transport of 15(R)-HEPE, Endoplasmatic Reticulum, Active Transport | 15(R)-HEPE [endoplasmic reticulum] + ATP [endoplasmic reticulum] + H2O [endoplasmic reticulum] → 15(R)-HEPE [cytosol] + ADP [endoplasmic reticulum] + H+ [endoplasmic reticulum] + Pi [endoplasmic reticulum] | several | - | - | -
Dopamine 4-O-Glucuronide Transport | ATP [cytosol] + H2O [cytosol] + Dopamine-4-O-Glucuronide [cytosol] → ADP [cytosol] + H+ [cytosol] + Pi [cytosol] + Dopamine-4-O-Glucuronide [extracellular] | several | 3.6.3.44 | ABCC1 | -
Dopamine 3-O-Glucuronide Transport | ATP [cytosol] + H2O [cytosol] + Dopamine-3-O-Glucuronide [cytosol] → ADP [cytosol] + H+ [cytosol] + Pi [cytosol] + Dopamine-3-O-Glucuronide [extracellular] | several | 3.6.3.44 | ABCC1 | -
Transport of 5-S-Glutathionyl-L-Dopa | 5-S-glutathionyl-L-dopa [cytosol] + ATP [cytosol] + H2O [cytosol] → ADP [cytosol] + H+ [cytosol] + Pi [cytosol] + 5-S-glutathionyl-L-dopa [extracellular] | several | 3.6.3.44 | RALBP1 or ABCC1 | -
Transport of 5-S-Glutathionyl-Dopamine | 5-S-glutathionyl-dopamine [cytosol] + ATP [cytosol] + H2O [cytosol] → ADP [cytosol] + H+ [cytosol] + Pi [cytosol] + 5-S-glutathionyl-dopamine [extracellular] | several | 3.6.3.44 | RALBP1 or ABCC1 | -
Ganglioside Ga1 (Asialo Gm1) Endocytosis | GA1 [extracellular] → GA1 [lysosome] | several | - | - | -
Lactosylceramide Endocytosis | Galactosyl Glucosyl Ceramide [extracellular] → Galactosyl Glucosyl Ceramide [Golgi apparatus] | several | - | - | -
Ganglioside Gm1 Endocytosis | Ganglioside Gm1 [extracellular] → Ganglioside Gm1 [lysosome] | several | - | - | -
Dihydroceramide Transport, Golgi Apparatus | dihydroceramide pool [cytosol] → dihydroceramide pool [Golgi apparatus] | several | - | - | -
Dihydroceramide Transport, Endoplasmatic Reticulum | dihydroceramide pool [cytosol] → dihydroceramide pool [endoplasmic reticulum] | several | - | - | -
ADP/ATP Transporter, Golgi | ADP [Golgi apparatus] + ATP [cytosol] → ADP [cytosol] + ATP [Golgi apparatus] | several | - | - | -
Glucuronidated bile acid excretion (CA-24G) | ATP [cytosol] + H2O [cytosol] + Cholic acid-24glucuronide, CA-24G [cytosol] → ADP [cytosol] + H+ [cytosol] + Pi [cytosol] + Cholic acid-24glucuronide, CA-24G [extracellular] | several | - | ABCC2 or ABCG2 | -
Glucuronidated bile acid excretion (CDCA-24G) | ATP [cytosol] + H2O [cytosol] + Chenodeoxycholic acid-24glucuronide, CDCA-24G [cytosol] → ADP [cytosol] + H+ [cytosol] + Pi [cytosol] + Chenodeoxycholic acid-24glucuronide, CDCA-24G [extracellular] | several | - | ABCC2 or ABCG2 | -
Glucuronidated bile acid excretion (CDCA-3G) | ATP [cytosol] + H2O [cytosol] + Chenodeoxycholic acid-3glucuronide, CDCA-3G [cytosol] → ADP [cytosol] + H+ [cytosol] + Pi [cytosol] + Chenodeoxycholic acid-3glucuronide, CDCA-3G [extracellular] | several | - | ABCC2 or ABCG2 | -
Glucuronidated bile acid excretion (DCA-24g) | ATP [cytosol] + H2O [cytosol] + Deoxycholic acid-24glucuronide, CDA-24G [cytosol] → ADP [cytosol] + H+ [cytosol] + Pi [cytosol] + Deoxycholic acid-24glucuronide, CDA-24G [extracellular] | several | - | ABCC2 or ABCG2 | -
Glucuronidated bile acid excretion (DCA-3G) | ATP [cytosol] + H2O [cytosol] + Deoxycholic acid-3glucuronide, CDA-3G [cytosol] → ADP [cytosol] + H+ [cytosol] + Pi [cytosol] + Deoxycholic acid-3glucuronide, CDA-3G [extracellular] | several | - | ABCC2 or ABCG2 | -
Glucuronidated bile acid excretion (HCA-24G) | ATP [cytosol] + H2O [cytosol] + Hyocholic acid-24glucuronide, HCA-24G [cytosol] → ADP [cytosol] + H+ [cytosol] + Pi [cytosol] + Hyocholic acid-24glucuronide, HCA-24G [extracellular] | several | - | ABCC2 or ABCG2 | -
Glucuronidated bile acid excretion (HCA-6G) | ATP [cytosol] + H2O [cytosol] + Hyocholic acid-6glucuronide, HCA-6G [cytosol] → ADP [cytosol] + H+ [cytosol] + Pi [cytosol] + Hyocholic acid-6glucuronide, HCA-6G [extracellular] | several | - | ABCC2 or ABCG2 | -
Glucuronidated bile acid excretion (HDCA-24G) | ATP [cytosol] + H2O [cytosol] + Hyodeoxycholic acid-24glucuronide, HDCA-24G [cytosol] → ADP [cytosol] + H+ [cytosol] + Pi [cytosol] + Hyodeoxycholic acid-24glucuronide, HDCA-24G [extracellular] | several | - | ABCC2 or ABCG2 | -
Glucuronidated bile acid excretion (HDCA-6G) | ATP [cytosol] + H2O [cytosol] + Hyodeoxycholic acid-6glucuronide, HDCA-6G [cytosol] → ADP [cytosol] + H+ [cytosol] + Pi [cytosol] + Hyodeoxycholic acid-6glucuronide, HDCA-6G [extracellular] | several | - | ABCC2 or ABCG2 | -
Glucuronidated bile acid excretion (LCA-24G) | ATP [cytosol] + H2O [cytosol] + Lithocholic acid-24glucuronide, CDCA-24G [cytosol] → ADP [cytosol] + H+ [cytosol] + Pi [cytosol] + Lithocholic acid-24glucuronide, CDCA-24G [extracellular] | several | - | ABCC2 or ABCG2 | -
Glucuronidated bile acid excretion (LCA-3G) | ATP [cytosol] + H2O [cytosol] + Lithocholic acid-3glucuronide, CDCA-3G [cytosol] → ADP [cytosol] + H+ [cytosol] + Pi [cytosol] + Lithocholic acid-3glucuronide, CDCA-3G [extracellular] | several | - | ABCC2 or ABCG2 | -
Htmi | H+ [inner mitochondria] → H+ [mitochondria] | several | - | SLC25A14 or SLC25A27 or UCP2 | -
HMR_10004 | fatty acid-LD-PE pool [cytosol] → fatty acid-LD-PE pool [extracellular] | several | - | - | -
HMR_10021 | heparan sulfate [Golgi apparatus] → heparan sulfate [cytosol] | several | - | - | -
HMR_10023 | biomass [cytosol] → biomass [extracellular] | several | - | - | -
HMR_4922 | CO2 [cytosol] → CO2 [mitochondria] | several | - | - | -
HMR_4900 | O2 [cytosol] → O2 [peroxisome] | several | - | - | -
HMR_7777 | NADP+ [peroxisome] → NADP+ [cytosol] | several | - | - | -
HMR_7779 | NADPH [cytosol] → NADPH [peroxisome] | several | - | - | -
HMR 1095 | H+ [cytosol] → H+ [nucleus] | several | - | - | -
Transport of NAD into Mitochondria | NAD+ [cytosol] → NAD+ [mitochondria] | several | - | - | -
HMR_7793 | H+ [cytosol] → H+ [Golgi apparatus] | several | - | - | -
(reversible) | NH3 [extracellular] → NH3 [cytosol] | several | - | RHAG | -
(reversible) | H2O [extracellular] → H2O [cytosol] | several | - | AQP3 or AQP1 or AQP7B | -
(reversible) | O2 [extracellular] → O2 [cytosol] | several | - | - | -
(reversible) | CO2 [extracellular] → CO2 [cytosol] | several | - | - | -
(reversible) | ATP [extracellular] → ATP [cytosol] | several | - | - | -
(reversible) | CoA [mitochondria] → CoA [cytosol] | several | - | SLC25A16 | -
(reversible) | NH4+ [mitochondria] → NH4+ [cytosol] | several | - | RHCG | -
(reversible) | ADP [mitochondria] + ATP [cytosol] → ADP [cytosol] + ATP [mitochondria] | several | - | SLC25A5 or SLC25A4 or ENSG00000169100 | -
(reversible) | SAH [mitochondria] + SAM [cytosol] → SAH [cytosol] + SAM [mitochondria] | several | - | SLC25A26 | -
(reversible) | NH3 [nucleus] → NH3 [cytosol] | several | - | - | -
(reversible) | SAM [nucleus] → SAM [cytosol] | several | - | - | -
(reversible) | SAH [nucleus] → SAH [cytosol] | several | - | - | -
(reversible) | GTP [nucleus] → GTP [cytosol] | several | - | - | -
(reversible) | AMP [lysosome] → AMP [cytosol] | several | - | - | -
(reversible) | CMP [lysosome] → CMP [cytosol] | several | - | - | -
(reversible) | CoA [lysosome] → CoA [cytosol] | several | - | - | -
(reversible) | H2O2 [lysosome] → H2O2 [cytosol] | several | - | - | -
(reversible) | UDP [lysosome] → UDP [cytosol] | several | - | - | -
(reversible) | H2O [Golgi apparatus] → H2O [cytosol] | several | - | - | -
(reversible) | GDP [Golgi apparatus] + H+ [Golgi apparatus] → GDP [cytosol] + H+ [cytosol] | several | - | KPNA6 or XPO7 or XPO6 | -
(reversible) | O2 [endoplasmic reticulum] → O2 [cytosol] | several | - | - | -
Sodium/Ammonium Proton Antiporter (reversible) | Na+ [extracellular] + NH4+ [cytosol] → Na+ [cytosol] + NH4+ [extracellular] | several | - | SLC9A1 | -